D-Glutamine and D-glutamate metabolism in Bacillus subtilis subsp. subtilis str. 168
Subsystem of Bacillus subtilis subsp. subtilis str. 168 SEED model (ModelSEED/ProjectNotebooks), a genome-scale metabolic model of Bacillus subtilis subsp. subtilis str. 168. It holds 3 reactions and 4 genes.
The model file names no subsystems; reactions are grouped by the subsystem or pathway that their identifiers have in BiGG, VMH, KEGG or MetaCyc, so a group may be only a fragment of its pathway.

reaction | equation | compartment | EC | gene rule | PMID
L-Glutamate racemase | L-Glutamate ⇌ D-Glutamate | cytosol | 5.1.1.3 | (peg.2683) or (peg.2842) | -
UDP-N-acetylmuramoyl-L-alanine:D-glutamate ligase(ADP-forming) | ATP + D-Glutamate + UDP-N-acetylmuramoyl-L-alanine → ADP + Phosphate + H+ + UDP-N-acetylmuramoyl-L-alanyl-D-glutamate | cytosol | 6.3.2.9 | peg.1522 | -
UDP-N-acetylmuramate:L-alanine ligase (ADP-forming) | ATP + L-Alanine + UDP-MurNAc → ADP + Phosphate + H+ + UDP-N-acetylmuramoyl-L-alanine | cytosol | 6.3.2.8 | peg.2982 | -